Polycyclic aromatic hydrocarbon degradation in Salmonella enterica subsp. enterica serovar Typhi str. CT18
Subsystem of Path2Models BMID000000141741, a genome-scale metabolic model of Salmonella enterica subsp. enterica serovar Typhi str. CT18. It holds 2 reactions and 2 genes.
The model assigns no subsystems; reactions are grouped by the KEGG pathway of their KEGG reaction, so a group may be only a fragment of its pathway. Arrows are two-way because the pipeline did not curate directions.

reaction | equation | compartment | EC | gene rule | PMID
MNXR7212_i: salicylate,NADH:oxygen oxidoreductase (1-hydroxylating, decarboxylating) | 2 H(+) + NADH(2-) + salicylate + dioxygen ⇌ CO(2) + catechol + H2O + NAD(+) | intracellular | 1.14.13.1 | STY2405 or MetaCyc_GH9O_839_MONOMER | -
MNXR16236_i: 1-hydroxy-2-naphthoate,NADH:oxygen oxidoreductase (2-hydroxylating, decarboxylating) | 2 H(+) + NADH(2-) + 1-hydroxy-2-naphthoate + dioxygen ⇌ CO(2) + H2O + NAD(+) + naphthalene-1,2-diol | intracellular | 1.14.13.1, 1.14.13.135 | STY2405 | -

Genes: STY2405, MetaCyc_GH9O_839_MONOMER